Pathway: Purine metabolism - Neisseria meningitidis MC58 (serogroup B)
KEGG pathway nme00230
Organism: Neisseria meningitidis MC58 (serogroup B) (Prokaryotes > Bacteria > Betaproteobacteria > Neisseria)
Derived from the reference map by orthology, which does not show that the pathway is active here.
Class: Metabolism > Nucleotide metabolism

## De novo purine biosynthesis, PRPP + glutamine => IMP (module M00048, complete in this genome)
1. 5-Phospho-alpha-D-ribose 1-diphosphate + L-Glutamine => 5-Phosphoribosylamine. 5-Phosphoribosylamine + Diphosphate + L-Glutamate <=> L-Glutamine + 5-Phospho-alpha-D-ribose 1-diphosphate + H2O (R01072, EC 2.4.2.14). Catalysed by amidophosphoribosyltransferase: purF (NMB0690).
2. 5-Phosphoribosylamine => 5'-Phosphoribosylglycinamide. ATP + 5-Phosphoribosylamine + Glycine <=> ADP + Orthophosphate + 5'-Phosphoribosylglycinamide (R04144, EC 6.3.4.13). Catalysed by phosphoribosylamine---glycine ligase: purD (NMB2151).
3. 5'-Phosphoribosylglycinamide => 5'-Phosphoribosyl-N-formylglycinamide. 10-Formyltetrahydrofolate + 5'-Phosphoribosylglycinamide <=> Tetrahydrofolate + 5'-Phosphoribosyl-N-formylglycinamide (R04325, EC 2.1.2.2). Catalysed by phosphoribosylglycinamide formyltransferase 1: purN (NMB1566).
4. 5'-Phosphoribosyl-N-formylglycinamide => 2-(Formamido)-N1-(5'-phosphoribosyl)acetamidine. ATP + 5'-Phosphoribosyl-N-formylglycinamide + L-Glutamine + H2O <=> ADP + Orthophosphate + 2-(Formamido)-N1-(5'-phosphoribosyl)acetamidine + L-Glutamate (R04463, EC 6.3.5.3). Catalysed by phosphoribosylformylglycinamidine synthase: purL (NMB1996).
5. 2-(Formamido)-N1-(5'-phosphoribosyl)acetamidine => Aminoimidazole ribotide. ATP + 2-(Formamido)-N1-(5'-phosphoribosyl)acetamidine <=> ADP + Orthophosphate + Aminoimidazole ribotide (R04208, EC 6.3.3.1). Catalysed by phosphoribosylformylglycinamidine cyclo-ligase: purM (NMB1252).
6. Aminoimidazole ribotide => 5-Carboxyamino-1-(5-phospho-D-ribosyl)imidazole. ATP + Aminoimidazole ribotide + HCO3- <=> ADP + Orthophosphate + 5-Carboxyamino-1-(5-phospho-D-ribosyl)imidazole (R07404, EC 6.3.4.18). Catalysed by 5-(carboxyamino)imidazole ribonucleotide synthase: purK (NMB1019).
7. 5-Carboxyamino-1-(5-phospho-D-ribosyl)imidazole <=> 1-(5-Phospho-D-ribosyl)-5-amino-4-imidazolecarboxylate (R07405, EC 5.4.99.18). Catalysed by 5-(carboxyamino)imidazole ribonucleotide mutase: purE (NMB1439).
8. 1-(5-Phospho-D-ribosyl)-5-amino-4-imidazolecarboxylate <=> 1-(5'-Phosphoribosyl)-5-amino-4-(N-succinocarboxamide)-imidazole. ATP + 1-(5-Phospho-D-ribosyl)-5-amino-4-imidazolecarboxylate + L-Aspartate <=> ADP + Orthophosphate + 1-(5'-Phosphoribosyl)-5-amino-4-(N-succinocarboxamide)-imidazole (R04591, EC 6.3.2.6). Catalysed by phosphoribosylaminoimidazole-succinocarboxamide synthase: purC (NMB0757).
9. 1-(5'-Phosphoribosyl)-5-amino-4-(N-succinocarboxamide)-imidazole <=> 1-(5'-Phosphoribosyl)-5-amino-4-imidazolecarboxamide. 1-(5'-Phosphoribosyl)-5-amino-4-(N-succinocarboxamide)-imidazole <=> Fumarate + 1-(5'-Phosphoribosyl)-5-amino-4-imidazolecarboxamide (R04559, EC 4.3.2.2). Catalysed by adenylosuccinate lyase: purB (NMB0284).
10. 1-(5'-Phosphoribosyl)-5-amino-4-imidazolecarboxamide => 1-(5'-Phosphoribosyl)-5-formamido-4-imidazolecarboxamide. 10-Formyltetrahydrofolate + 1-(5'-Phosphoribosyl)-5-amino-4-imidazolecarboxamide <=> Tetrahydrofolate + 1-(5'-Phosphoribosyl)-5-formamido-4-imidazolecarboxamide (R04560, EC 2.1.2.3). Catalysed by phosphoribosylaminoimidazolecarboxamide formyltransferase / IMP cyclohydrolase: purH (NMB0983).
11. 1-(5'-Phosphoribosyl)-5-formamido-4-imidazolecarboxamide <=> IMP. IMP + H2O <=> 1-(5'-Phosphoribosyl)-5-formamido-4-imidazolecarboxamide (R01127, EC 3.5.4.10). Catalysed by phosphoribosylaminoimidazolecarboxamide formyltransferase / IMP cyclohydrolase: purH.

## Guanine ribonucleotide biosynthesis, IMP => GDP,GTP (module M00050, complete in this genome)
1. IMP => Xanthosine 5'-phosphate. IMP + NAD+ + H2O <=> Xanthosine 5'-phosphate + NADH + H+ (R01130, EC 1.1.1.205). Catalysed by IMP dehydrogenase: guaB (NMB1201).
2. Xanthosine 5'-phosphate => GMP. ATP + Xanthosine 5'-phosphate + Ammonia <=> AMP + Diphosphate + GMP (R01230, EC 6.3.5.2). Catalysed by GMP synthase (glutamine-hydrolysing): guaA (NMB1920). Alternatively: ATP + Xanthosine 5'-phosphate + L-Glutamine + H2O <=> AMP + Diphosphate + GMP + L-Glutamate (R01231, EC 6.3.5.2). Catalysed by GMP synthase (glutamine-hydrolysing): guaA.
3. GMP <=> GDP. ATP + GMP <=> ADP + GDP (R00332, EC 2.7.4.8). Catalysed by guanylate kinase: gmk (NMB1661).
4. GDP <=> GTP. ATP + GDP <=> ADP + GTP (R00330, EC 2.7.4.6). Catalysed by nucleoside-diphosphate kinase: ndk (NMB1307).

## Adenine ribonucleotide biosynthesis, IMP => ADP,ATP (module M00049, complete in this genome)
1. IMP => N6-(1,2-Dicarboxyethyl)-AMP. GTP + IMP + L-Aspartate <=> GDP + Orthophosphate + N6-(1,2-Dicarboxyethyl)-AMP (R01135, EC 6.3.4.4). Catalysed by adenylosuccinate synthase: purA (NMB0815).
2. N6-(1,2-Dicarboxyethyl)-AMP => AMP. N6-(1,2-Dicarboxyethyl)-AMP <=> Fumarate + AMP (R01083, EC 4.3.2.2). Catalysed by adenylosuccinate lyase: purB.
3. AMP <=> ADP. ATP + AMP <=> 2 ADP (R00127, EC 2.7.4.3). Catalysed by adenylate kinase: adk (NMB0823).
4. ADP <=> ATP. ATP + NDP <=> ADP + Nucleoside triphosphate (R00331, EC 2.7.4.6). Catalysed by nucleoside-diphosphate kinase: ndk.

## Deoxyribonucleotide biosynthesis, ADP/GDP/CDP/UDP => dATP/dGTP/dCTP/dUTP (module M00053, complete in this genome)
1. ADP => dADP. dADP + Thioredoxin disulfide + H2O <=> Thioredoxin + ADP (R02017, EC 1.17.4.1). Catalysed by ribonucleoside-diphosphate reductase alpha chain: nrdA (NMB1291); ribonucleoside-diphosphate reductase beta chain: nrdB (NMB1288).
2. dADP <=> dATP. ATP + dADP <=> ADP + dATP (R01137, EC 2.7.4.6). Catalysed by nucleoside-diphosphate kinase: ndk.
3. New starting compound: GDP => dGDP. dGDP + Thioredoxin disulfide + H2O <=> GDP + Thioredoxin (R02019, EC 1.17.4.1). Catalysed by ribonucleoside-diphosphate reductase alpha chain: nrdA; ribonucleoside-diphosphate reductase beta chain: nrdB.
4. dGDP <=> dGTP. ATP + dGDP <=> ADP + dGTP (R01857, EC 2.7.4.6). Catalysed by nucleoside-diphosphate kinase: ndk.
5. New starting compound: CDP => dCDP. dCDP + Thioredoxin disulfide + H2O <=> Thioredoxin + CDP (R02024, EC 1.17.4.1). Catalysed by ribonucleoside-diphosphate reductase alpha chain: nrdA; ribonucleoside-diphosphate reductase beta chain: nrdB.
6. dCDP => dCTP. ATP + dCDP <=> ADP + dCTP (R02326, EC 2.7.4.6). Catalysed by nucleoside-diphosphate kinase: ndk.
7. New starting compound: UDP => dUDP. dUDP + Thioredoxin disulfide + H2O <=> Thioredoxin + UDP (R02018, EC 1.17.4.1). Catalysed by ribonucleoside-diphosphate reductase alpha chain: nrdA; ribonucleoside-diphosphate reductase beta chain: nrdB.
8. dUDP => dUTP. ATP + dUDP <=> ADP + dUTP (R02331, EC 2.7.4.6). Catalysed by nucleoside-diphosphate kinase: ndk.

## Adenine ribonucleotide degradation, AMP => Urate (module M00958, partly present)
1. AMP => IMP. Reaction R00181. No gene is listed for this step.
2. IMP => Inosine. IMP + H2O <=> Inosine + Orthophosphate (R01126, EC 3.1.3.5). Catalysed by 5'-nucleotidase: NMB2015; 5'/3'-nucleotidase: surE (NMB1484).
3. From the substrate of step 1: AMP => Adenosine. AMP + H2O <=> Adenosine + Orthophosphate (R00183, EC 3.1.3.5). Catalysed by 5'-nucleotidase: NMB2015; 5'/3'-nucleotidase: surE.
4. Adenosine => Inosine. Adenosine + H2O <=> Inosine + Ammonia (R01560, EC 3.5.4.4). Catalysed by purine-nucleoside/S-methyl-5'-thioadenosine phosphorylase / adenosine deaminase: NMB0706.
5. Inosine <=> Hypoxanthine. Inosine + Orthophosphate <=> Hypoxanthine + alpha-D-Ribose 1-phosphate (R01863, EC 2.4.2.1). Catalysed by purine-nucleoside/S-methyl-5'-thioadenosine phosphorylase / adenosine deaminase: NMB0706.
6. Hypoxanthine => Xanthine. Reaction R01768 or R01769. No gene is listed for this step.
7. Xanthine => Urate. Reaction R02103 or R02107. No gene is listed for this step.

## Guanine ribonucleotide degradation, GMP => Urate (module M00959, partly present)
1. GMP => Guanosine. GMP + H2O <=> Guanosine + Orthophosphate (R01227, EC 3.1.3.5). Catalysed by 5'-nucleotidase: NMB2015; 5'/3'-nucleotidase: surE.
2. Guanosine <=> Guanine. Guanosine + Orthophosphate <=> Guanine + alpha-D-Ribose 1-phosphate (R02147, EC 2.4.2.1). Catalysed by purine-nucleoside/S-methyl-5'-thioadenosine phosphorylase / adenosine deaminase: NMB0706.
3. Guanine => Xanthine. Reaction R01676. No gene is listed for this step.
4. Xanthine => Urate. Reaction R02103 or R02107. No gene is listed for this step.

## Further reactions
  D-Ribose 5-phosphate => 5-Phospho-alpha-D-ribose 1-diphosphate. ATP + D-Ribose 5-phosphate <=> AMP + 5-Phospho-alpha-D-ribose 1-diphosphate (R01049, EC 2.7.6.1). Catalysed by ribose-phosphate pyrophosphokinase: prsA (NMB0875).
  1-(5'-Phosphoribosyl)-5-amino-4-imidazolecarboxamide <=> 5-Amino-4-imidazolecarboxyamide. 1-(5'-Phosphoribosyl)-5-amino-4-imidazolecarboxamide + Diphosphate <=> 5-Amino-4-imidazolecarboxyamide + 5-Phospho-alpha-D-ribose 1-diphosphate (R04378, EC 2.4.2.7). Catalysed by adenine phosphoribosyltransferase: apt (NMB1662).
  Hypoxanthine => IMP. IMP + Diphosphate <=> Hypoxanthine + 5-Phospho-alpha-D-ribose 1-diphosphate (R01132, EC 2.4.2.8). Catalysed by hypoxanthine phosphoribosyltransferase: NMB2047.
  dAMP <=> dADP. ATP + dAMP <=> ADP + dADP (R01547, EC 2.7.4.3). Catalysed by adenylate kinase: adk.
  dAMP <=> Deoxyadenosine. dAMP + H2O <=> Deoxyadenosine + Orthophosphate (R02088, EC 3.1.3.5). Catalysed by 5'-nucleotidase: NMB2015; 5'/3'-nucleotidase: surE.
  AMP <=> Adenine. AMP + Diphosphate <=> Adenine + 5-Phospho-alpha-D-ribose 1-diphosphate (R00190, EC 2.4.2.7). Catalysed by adenine phosphoribosyltransferase: apt.
  Adenosine <=> Adenine. Adenosine + Orthophosphate <=> Adenine + alpha-D-Ribose 1-phosphate (R01561, EC 2.4.2.1). Catalysed by purine-nucleoside/S-methyl-5'-thioadenosine phosphorylase / adenosine deaminase: NMB0706.
  Xanthine => Xanthosine 5'-phosphate. Xanthosine 5'-phosphate + Diphosphate <=> Xanthine + 5-Phospho-alpha-D-ribose 1-diphosphate (R02142, EC 2.4.2.8). Catalysed by hypoxanthine phosphoribosyltransferase: NMB2047.
  Xanthosine 5'-phosphate => Xanthosine. Xanthosine 5'-phosphate + H2O <=> Xanthosine + Orthophosphate (R02719, EC 3.1.3.5). Catalysed by 5'-nucleotidase: NMB2015; 5'/3'-nucleotidase: surE.
  Guanine => GMP. GMP + Diphosphate <=> Guanine + 5-Phospho-alpha-D-ribose 1-diphosphate (R01229, EC 2.4.2.8). Catalysed by hypoxanthine phosphoribosyltransferase: NMB2047.
  dGTP => dGMP. dGTP + H2O <=> dGMP + Diphosphate (R01855, EC 3.6.1.-). Catalysed by XTP/dITP diphosphohydrolase: NMB0639.
  dGMP <=> Deoxyguanosine. dGMP + H2O <=> Deoxyguanosine + Orthophosphate (R01968, EC 3.1.3.5). Catalysed by 5'-nucleotidase: NMB2015; 5'/3'-nucleotidase: surE.
  dGMP <=> dGDP. ATP + dGMP <=> ADP + dGDP (R02090, EC 2.7.4.8). Catalysed by guanylate kinase: gmk.
  N6-Succino-2-amino-2'-deoxyadenylate => dZMP. N6-Succino-2-amino-2'-deoxyadenylate <=> dZMP + Fumarate (R12851, EC 4.3.2.2). Catalysed by adenylosuccinate lyase: purB.
  dZMP => dZDP. dZMP + ATP <=> dZDP + ADP (R12852, EC 2.7.4.8). Catalysed by guanylate kinase: gmk.
  dZDP => dZTP. dZDP + ATP <=> dZTP + ADP (R12853, EC 2.7.4.6). Catalysed by nucleoside-diphosphate kinase: ndk.
  GTP => Guanosine 3'-diphosphate 5'-triphosphate. ATP + GTP <=> AMP + Guanosine 3'-diphosphate 5'-triphosphate (R00429, EC 2.7.6.5). Catalysed by GTP pyrophosphokinase: relA (NMB1735); GTP diphosphokinase / guanosine-3',5'-bis(diphosphate) 3'-diphosphatase: spoT (NMB1659).
  Guanosine 3'-diphosphate 5'-triphosphate <=> Guanosine 3',5'-bis(diphosphate). Guanosine 3'-diphosphate 5'-triphosphate + H2O <=> Guanosine 3',5'-bis(diphosphate) + Orthophosphate (R03409, EC 3.6.1.11, 3.6.1.40). Catalysed by exopolyphosphatase / guanosine-5'-triphosphate,3'-diphosphate pyrophosphatase: ppx (NMB1467).
  Guanosine 3',5'-bis(diphosphate) <=> GDP. Guanosine 3',5'-bis(diphosphate) + H2O <=> GDP + Diphosphate (R00336, EC 3.1.7.2). Catalysed by GTP diphosphokinase / guanosine-3',5'-bis(diphosphate) 3'-diphosphatase: spoT.
  IDP <=> ITP. ATP + IDP <=> ADP + ITP (R00722, EC 2.7.4.6). Catalysed by nucleoside-diphosphate kinase: ndk.
  ITP => IMP. ITP + H2O <=> IMP + Diphosphate (R00720, EC 3.6.1.66). Catalysed by XTP/dITP diphosphohydrolase: NMB0639.
  ADP-ribose => D-Ribose 5-phosphate. ADP-ribose + H2O <=> AMP + D-Ribose 5-phosphate (R01054, EC 3.6.1.13, 3.6.1.-). Catalysed by ADP-ribose diphosphatase: NMB1064.
  alpha-D-Ribose 1-phosphate <=> D-Ribose 5-phosphate (R01057, EC 5.4.2.2). Catalysed by phosphomannomutase / phosphoglucomutase: pgm (NMB0790).
  XTP => Xanthosine 5'-phosphate. XTP + H2O <=> Xanthosine 5'-phosphate + Diphosphate (R02720, EC 3.6.1.66). Catalysed by XTP/dITP diphosphohydrolase: NMB0639.
  dIDP <=> dITP. ATP + dIDP <=> ADP + dITP (R03530, EC 2.7.4.6). Catalysed by nucleoside-diphosphate kinase: ndk.
  dITP => 2'-Deoxyinosine 5'-phosphate. dITP + H2O <=> 2'-Deoxyinosine 5'-phosphate + Diphosphate (R03531, EC 3.6.1.66). Catalysed by XTP/dITP diphosphohydrolase: NMB0639.
  3'-AMP => Adenosine. 3'-AMP + H2O <=> Adenosine + Orthophosphate (R01562, EC 3.1.3.6). Catalysed by 5'/3'-nucleotidase: surE.
  Guanosine 3'-phosphate => Guanosine. Guanosine 3'-phosphate + H2O <=> Guanosine + Orthophosphate (R02148, EC 3.1.3.6). Catalysed by 5'/3'-nucleotidase: surE.
  Sulfate => Adenylyl sulfate. ATP + Sulfate <=> Diphosphate + Adenylyl sulfate (R00529, EC 2.7.7.4). Catalysed by sulfate adenylyltransferase subunit 1: cysN-1 (NMB1153), cysN-2 (NMB1191); sulfate adenylyltransferase subunit 2: cysD-1 (NMB1154), cysD-2 (NMB1192).

## Modules complete in this genome
  De novo purine biosynthesis, PRPP + glutamine => IMP (M00048)
  Adenine ribonucleotide biosynthesis, IMP => ADP,ATP (M00049)
  Guanine ribonucleotide biosynthesis, IMP => GDP,GTP (M00050)
  Deoxyribonucleotide biosynthesis, ADP/GDP/CDP/UDP => dATP/dGTP/dCTP/dUTP (M00053)
  PRPP biosynthesis, ribose-5P => PRPP (M00005)
